Starch and sucrose metabolism in Saccharomyces cerevisiae S288C
Subsystem of The Consensus Genome-Scale Metabolic Model of Yeast (hongzhonglu/digital_cell_course), a genome-scale metabolic model of Saccharomyces cerevisiae S288C. It holds 7 reactions and 19 genes.

- UDP-D-glucose [cytoplasm] -> (1->3)-beta-D-glucan [cell envelope] + H+ [cytoplasm] + UDP [cytoplasm]. 1,3-beta-glucan synthase (EC 2.4.1.34), encoded by (RHO1 and FKS1) or (RHO1 and GSC2) or (RHO1 and FKS3). PMID 7649185. MetaNetX ID curated (PR #220)
- UDP-D-glucose [cytoplasm] -> (1->6)-beta-D-glucan [cell envelope] + H+ [cytoplasm] + UDP [cytoplasm]. 1,6-beta-glucan synthase, encoded by SKN1 or KRE6. PMID 8321211.
- D-glucose 6-phosphate + UDP-D-glucose -> alpha,alpha-trehalose 6-phosphate + H+ + UDP in the cytoplasm. alpha,alpha-trehalose-phosphate synthase (UDP-forming) (EC 2.4.1.15, 3.1.3.12), encoded by (TPS1 and TPS2 and TSL1) or (TPS1 and TPS2 and TPS3). PMID 21623372. MetaNetX ID curated (PR #220)
- alpha,alpha-trehalose 6-phosphate + H2O -> phosphate + trehalose in the cytoplasm. trehalose-phosphatase (EC 2.4.1.15, 3.1.3.12), encoded by (TPS1 and TPS2 and TSL1) or (TPS1 and TPS2 and TPS3). PMID 21623372.
- (1->3)-beta-D-glucan + H2O -> D-glucose in the extracellular. exo-1,3-beta-glucan glucohydrase (EC 3.2.1.58, 3.2.1.6), encoded by EXG2 or BGL2 or EXG1 or DSE4 or SPR1. PMID 8458852.
- UDP-D-glucose -> glycogen + H+ + UDP in the cytoplasm. glycogen (starch) synthase (EC 2.4.1.11, 2.4.1.186), encoded by (GSY1 and GLG2) or (GSY1 and GLG1) or (GLG2 and GSY2) or (GLG1 and GSY2). PMID 8900126. MetaNetX ID curated (PR #220) | model.S(610,399) curated (PR #222)
- H2O + 6-O-alpha-D-glucopyranosyl-D-fructofuranose -> D-fructose + D-glucose in the cytoplasm. alpha-glucosidase (EC 3.2.1.20), no gene assigned. added after the Biolog update (PR #149); sabiork:11700;6-O-alpha-D-glucopyranosyl-D-fructofuranose_C Source

Genes: RHO1, FKS1, GSC2, FKS3, SKN1, KRE6, TPS1, TPS2, TSL1, TPS3, EXG2, BGL2, EXG1, DSE4, SPR1, GSY1, GLG2, GLG1, GSY2